Pentose phosphate pathway in an organism or community that the file does not name
Subsystem of P3_H7 (Mvgnu/glyclact), a genome-scale metabolic model of an organism or community that the file does not name. It holds 13 reactions and 13 genes.
The model file names no subsystems; reactions are grouped by the subsystem or pathway that their identifiers have in BiGG, VMH, KEGG or MetaCyc, so a group may be only a fragment of its pathway.

reaction | equation | compartment | EC | gene rule | PMID
Sedoheptulose 1,7-bisphosphate D-glyceraldehyde-3-phosphate-lyase | Sedoheptulose 1,7-bisphosphate <-> Dihydroxyacetone phosphate + D-Erythrose 4-phosphate | cytosol | 4.1.2.13 | NDCMDGGI_01536 or NDCMDGGI_01623 | -
Transaldolase | Glyceraldehyde 3-phosphate + Sedoheptulose 7-phosphate <-> D-Erythrose 4-phosphate + D-Fructose 6-phosphate | cytosol | 2.2.1.2 | NDCMDGGI_00355 | -
Transketolase | D-Erythrose 4-phosphate + D-Xylulose 5-phosphate <-> D-Fructose 6-phosphate + Glyceraldehyde 3-phosphate | cytosol | 2.2.1.1 | NDCMDGGI_00354 | -
Transketolase | Alpha-D-Ribose 5-phosphate + D-Xylulose 5-phosphate <-> Glyceraldehyde 3-phosphate + Sedoheptulose 7-phosphate | cytosol | 2.2.1.1 | NDCMDGGI_00354 | -
Beta-D-Glucose-6-phosphate NADP+ 1-oxoreductase | Beta D glucose 6 phosphate + NADP+ -> 6-phospho-D-glucono-1,5-lactone + H+ + NADPH | cytosol | 1.1.1.363, 1.1.1.49 | NDCMDGGI_02916 | -
Glucose 6-phosphate dehydrogenase | D-Glucose 6-phosphate + NADP+ <-> 6-phospho-D-glucono-1,5-lactone + H+ + NADPH | cytosol | 1.1.1.363, 1.1.1.49 | NDCMDGGI_02916 | -
6-phosphogluconolactonase | 6-phospho-D-glucono-1,5-lactone + H2O -> 6-Phospho-D-gluconate + H+ | cytosol | 3.1.1.31 | NDCMDGGI_00358 or NDCMDGGI_00704 or NDCMDGGI_02727 | -
6-phosphogluconate dehydratase | 6-Phospho-D-gluconate -> 2-Dehydro-3-deoxy-D-gluconate 6-phosphate + H2O | cytosol | 4.2.1.12 | NDCMDGGI_02459 | -
2-dehydro-3-deoxy-phosphogluconate aldolase | 2-Dehydro-3-deoxy-D-gluconate 6-phosphate -> Glyceraldehyde 3-phosphate + Pyruvate | cytosol | 4.1.2.14, 4.1.2.55 | NDCMDGGI_02458 | -
Phosphogluconate dehydrogenase | 6-Phospho-D-gluconate + NADP+ -> CO2 + NADPH + D-Ribulose 5-phosphate | cytosol | 1.1.1.351, 1.1.1.44 | NDCMDGGI_00356 | -
Ribulose 5-phosphate 3-epimerase | D-Ribulose 5-phosphate <-> D-Xylulose 5-phosphate | cytosol | 5.1.3.1 | NDCMDGGI_01730 | -
Ribose-5-phosphate isomerase | Alpha-D-Ribose 5-phosphate <-> D-Ribulose 5-phosphate | cytosol | 5.3.1.6 | NDCMDGGI_00359 | -
Sedoheptulose-bisphosphatase | H2O + Sedoheptulose 1,7-bisphosphate -> Phosphate + Sedoheptulose 7-phosphate | cytosol | 3.1.3.11, 3.1.3.37 | - | -